Pathway: O-Antigen nucleotide sugar biosynthesis - Flavobacterium psychrophilum V3-5
KEGG pathway fpv00541
Organism: Flavobacterium psychrophilum V3-5 (Prokaryotes > Bacteria > Bacteroidota > Flavobacterium)
Projected from a reference pathway through KEGG orthologs, so not all of it need apply to this organism.
Class: Metabolism > Glycan biosynthesis and metabolism

CMP-KDO biosynthesis, ribulose-5P => CMP-KDO (module M00063, complete in this genome)
Step 1: D-Ribulose 5-phosphate <=> D-Arabinose 5-phosphate. D-Arabinose 5-phosphate <=> D-Ribulose 5-phosphate (R01530, EC 5.3.1.13). Catalysed by arabinose-5-phosphate isomerase: IA03_05905.
Step 2: D-Arabinose 5-phosphate => 3-Deoxy-D-manno-octulosonate 8-phosphate. 3-Deoxy-D-manno-octulosonate 8-phosphate + Orthophosphate <=> Phosphoenolpyruvate + D-Arabinose 5-phosphate + H2O (R03254, EC 2.5.1.55). Catalysed by 2-dehydro-3-deoxyphosphooctonate aldolase (KDO 8-P synthase): IA03_02505.
Step 3: 3-Deoxy-D-manno-octulosonate 8-phosphate => 3-Deoxy-D-manno-octulosonate. 3-Deoxy-D-manno-octulosonate 8-phosphate + H2O <=> 3-Deoxy-D-manno-octulosonate + Orthophosphate (R03350, EC 3.1.3.45). Catalysed by 3-deoxy-D-manno-octulosonate 8-phosphate phosphatase (KDO 8-P phosphatase): IA03_06820.
Step 4: 3-Deoxy-D-manno-octulosonate => CMP-3-deoxy-D-manno-octulosonate. CTP + 3-Deoxy-D-manno-octulosonate <=> Diphosphate + CMP-3-deoxy-D-manno-octulosonate (R03351, EC 2.7.7.38). Catalysed by 3-deoxy-manno-octulosonate cytidylyltransferase (CMP-KDO synthetase): IA03_04610.

dTDP-L-Rha biosynthesis, Glc-1P => dTDP-L-Rha (module M00793, complete in this genome)
Step 1: D-Glucose 1-phosphate => dTDP-glucose. dTTP + D-Glucose 1-phosphate <=> Diphosphate + dTDP-glucose (R02328, EC 2.7.7.24). Catalysed by glucose-1-phosphate thymidylyltransferase: IA03_06205, IA03_12150.
Step 2: dTDP-glucose => dTDP-4-oxo-6-deoxy-D-glucose. dTDP-glucose <=> dTDP-4-oxo-6-deoxy-D-glucose + H2O (R06513, EC 4.2.1.46). Catalysed by dTDP-glucose 4,6-dehydratase: IA03_06210, IA03_12295.
Step 3: dTDP-4-oxo-6-deoxy-D-glucose <=> dTDP-4-dehydro-beta-L-rhamnose (R06514, EC 5.1.3.13). Catalysed by dTDP-4-dehydrorhamnose 3,5-epimerase: IA03_12305.
Step 4: dTDP-4-dehydro-beta-L-rhamnose => dTDP-L-rhamnose. dTDP-L-rhamnose + NADP+ <=> dTDP-4-dehydro-beta-L-rhamnose + NADPH + H+ (R02777, EC 1.1.1.133). Catalysed by dTDP-4-dehydrorhamnose reductase: IA03_12300.

UDP-L-FucNAc biosynthesis, UDP-GlcNAc => UDP-L-FucNAc (module M00923, complete in this genome)
Step 1: UDP-N-acetyl-alpha-D-glucosamine => UDP-2-acetamido-2,6-dideoxy-beta-L-arabino-hexos-4-ulose. UDP-N-acetyl-alpha-D-glucosamine <=> UDP-2-acetamido-2,6-dideoxy-beta-L-arabino-hexos-4-ulose + H2O (R09697, EC 4.2.1.115). Catalysed by UDP-N-acetylglucosamine 4,6-dehydratase: IA03_06180.
Step 2: UDP-2-acetamido-2,6-dideoxy-beta-L-arabino-hexos-4-ulose <=> UDP-2-acetamido-2,6-dideoxy-beta-L-lyxo-4-hexulose (R12553, EC 1.1.1.367). Catalysed by UDP-2-acetamido-2,6-beta-L-arabino-hexul-4-ose reductase: IA03_06170.
Step 3: UDP-2-acetamido-2,6-dideoxy-beta-L-lyxo-4-hexulose => UDP-2-acetamido-2,6-dideoxy-beta-L-talose. UDP-2-acetamido-2,6-dideoxy-beta-L-lyxo-4-hexulose + NADPH + H+ <=> UDP-2-acetamido-2,6-dideoxy-beta-L-talose + NADP+ (R12552, EC 1.1.1.367). Catalysed by UDP-2-acetamido-2,6-beta-L-arabino-hexul-4-ose reductase: IA03_06170.
Step 4: UDP-2-acetamido-2,6-dideoxy-beta-L-talose <=> UDP-N-acetyl-beta-L-fucosamine (R10676, EC 5.1.3.28). Catalysed by UDP-N-acetyl-L-fucosamine synthase: IA03_06165.

UDP-GalNAcA biosynthesis, UDP-GlcNAc => UDP-GalNAcA (module M01036, complete in this genome)
Step 1: UDP-N-acetyl-alpha-D-glucosamine => UDP-N-acetyl-2-amino-2-deoxy-D-glucuronate. UDP-N-acetyl-alpha-D-glucosamine + 2 NAD+ + H2O <=> UDP-N-acetyl-2-amino-2-deoxy-D-glucuronate + 2 NADH + 2 H+ (R00421, EC 1.1.1.136). Catalysed by UDP-N-acetyl-D-glucosamine/UDP-N-acetyl-D-galactosamine dehydrogenase: IA03_06220.
Step 2: UDP-N-acetyl-2-amino-2-deoxy-D-glucuronate <=> UDP-N-acetyl-D-galactosaminuronic acid (R08706, EC 5.1.3.45). Catalysed by UDP-N-acetylglucosamine/UDP-N-acetyl-alpha-D-glucosaminouronate 4-epimerase: IA03_06225.
Step 3: From the substrate of step 1: UDP-N-acetyl-alpha-D-glucosamine <=> UDP-N-acetyl-D-galactosamine (R00418, EC 5.1.3.7). Catalysed by UDP-N-acetylglucosamine/UDP-N-acetyl-alpha-D-glucosaminouronate 4-epimerase: IA03_06225.
Step 4: UDP-N-acetyl-D-galactosamine => UDP-N-acetyl-D-galactosaminuronic acid. UDP-N-acetyl-D-galactosamine + 2 NAD+ + H2O <=> UDP-N-acetyl-D-galactosaminuronic acid + 2 NADH + 2 H+ (R06894, EC 1.1.1.-). Catalysed by UDP-N-acetyl-D-glucosamine/UDP-N-acetyl-D-galactosamine dehydrogenase: IA03_06220.

GDP-6-deoxy-Tal biosynthesis, GDP-Man => GDP-6-deoxy-Tal (module M01019, complete in this genome)
Step 1: GDP-mannose => GDP-4-dehydro-6-deoxy-D-mannose. GDP-mannose <=> GDP-4-dehydro-6-deoxy-D-mannose + H2O (R00888, EC 4.2.1.47). Catalysed by GDPmannose 4,6-dehydratase: IA03_07925.
Step 2: GDP-4-dehydro-6-deoxy-D-mannose => GDP-6-deoxy-D-talose. GDP-6-deoxy-D-talose + NAD+ <=> GDP-4-dehydro-6-deoxy-D-mannose + NADH + H+ (R03396, EC 1.1.1.135). Catalysed by GDP-6-deoxy-D-talose 4-dehydrogenase: IA03_07930. Alternatively: GDP-6-deoxy-D-talose + NADP+ <=> GDP-4-dehydro-6-deoxy-D-mannose + NADPH + H+ (R03398, EC 1.1.1.135). Catalysed by GDP-6-deoxy-D-talose 4-dehydrogenase: IA03_07930.

CMP-Neu5Ac biosynthesis, bacteria, UDP-GlcNAc => CMP-Neu5Ac (module M00922, partly present)
Step 1: UDP-N-acetyl-alpha-D-glucosamine => N-Acetyl-D-mannosamine. UDP-N-acetyl-alpha-D-glucosamine + H2O <=> N-Acetyl-D-mannosamine + UDP (R00414, EC 3.2.1.183). Catalysed by UDP-N-acetylglucosamine 2-epimerase (hydrolysing): IA03_06015.
Step 2: N-Acetyl-D-mannosamine => N-Acetylneuraminate. N-Acetylneuraminate + Orthophosphate <=> N-Acetyl-D-mannosamine + Phosphoenolpyruvate + H2O (R01804, EC 2.5.1.56). Catalysed by N-acetylneuraminate synthase: IA03_06020.
Step 3: N-Acetylneuraminate <=> CMP-N-acetylneuraminate. Reaction R01117. No gene is listed for this step.

Further reactions
UDP-glucose => UDP-glucuronate. UDP-glucose + H2O + 2 NAD+ <=> UDP-glucuronate + 2 NADH + 2 H+ (R00286, EC 1.1.1.22). Catalysed by UDPglucose 6-dehydrogenase: IA03_06215.
N-Acetyl-D-mannosamine 6-phosphate <=> N-Acetylneuraminate 9-phosphate. N-Acetylneuraminate 9-phosphate + Orthophosphate <=> N-Acetyl-D-mannosamine 6-phosphate + Phosphoenolpyruvate + H2O (R04435, EC 2.5.1.56). Catalysed by N-acetylneuraminate synthase: IA03_06020.
UDP-2-acetamido-2-deoxy-alpha-D-ribo-hex-3-uluronate => UDP-2-acetamido-3-amino-2,3-dideoxy-alpha-D-glucuronate. UDP-2-acetamido-2-deoxy-alpha-D-ribo-hex-3-uluronate + L-Glutamate <=> UDP-2-acetamido-3-amino-2,3-dideoxy-alpha-D-glucuronate + 2-Oxoglutarate (R10141, EC 2.6.1.98). Catalysed by UDP-2-acetamido-2-deoxy-ribo-hexuluronate aminotransferase: IA03_01985.
D-Mannose 1-phosphate <=> GDP-mannose. GTP + D-Mannose 1-phosphate <=> Diphosphate + GDP-mannose (R00885, EC 2.7.7.13). Catalysed by mannose-1-phosphate guanylyltransferase: IA03_06645.

Modules complete in this genome
CMP-KDO biosynthesis, ribulose-5P => CMP-KDO (M00063)
dTDP-L-Rha biosynthesis, Glc-1P => dTDP-L-Rha (M00793)
UDP-L-FucNAc biosynthesis, UDP-GlcNAc => UDP-L-FucNAc (M00923)
UDP-GalNAcA biosynthesis, UDP-GlcNAc => UDP-GalNAcA (M01036)
GDP-6-deoxy-Tal biosynthesis, GDP-Man => GDP-6-deoxy-Tal (M01019)
